Pathway: Arginine biosynthesis - Staphylococcus aureus subsp. aureus JKD6159 (CA-MRSA)
KEGG pathway suj00220
Organism: Staphylococcus aureus subsp. aureus JKD6159 (CA-MRSA) (Prokaryotes > Bacteria > Bacilli > Staphylococcus)
Genes are placed on KEGG's reference pathway by orthology. The organism may not use every step.
Class: Metabolism > Amino acid metabolism

## Arginine biosynthesis, ornithine => arginine (module M00844, complete in this genome)
1. Carbamoyl phosphate + L-Ornithine => L-Citrulline. Carbamoyl phosphate + L-Ornithine <=> Orthophosphate + L-Citrulline (R01398, EC 2.1.3.3). Catalysed by ornithine carbamoyltransferase: argF (SAA6159_01019), argF (SAA6159_02530).
2. L-Citrulline + L-Aspartate => N-(L-Arginino)succinate. ATP + L-Citrulline + L-Aspartate <=> AMP + Diphosphate + N-(L-Arginino)succinate (R01954, EC 6.3.4.5). Catalysed by argininosuccinate synthase: SAA6159_00820.
3. N-(L-Arginino)succinate => L-Arginine + Fumarate. N-(L-Arginino)succinate <=> Fumarate + L-Arginine (R01086, EC 4.3.2.1). Catalysed by argininosuccinate lyase: argH (SAA6159_00819).

## Ornithine-ammonia cycle (module M00978, partly present)
1. Ammonia => L-Glutamine. ATP + L-Glutamate + Ammonia <=> ADP + Orthophosphate + L-Glutamine (R00253, EC 6.3.1.2). Catalysed by glutamine synthetase: glnA (SAA6159_01163).
2. L-Glutamine => Carbamoyl phosphate. 2 ATP + L-Glutamine + HCO3- + H2O <=> 2 ADP + Orthophosphate + L-Glutamate + Carbamoyl phosphate (R00575, EC 6.3.5.5). Catalysed by carbamoyl-phosphate synthase large subunit: carB (SAA6159_01056); carbamoyl-phosphate synthase small subunit: SAA6159_01055.
3. Carbamoyl phosphate => L-Citrulline. Reaction R01398 (argF), as in step 1 of module M00844.
4. L-Citrulline => N-(L-Arginino)succinate. Reaction R01954 (SAA6159_00820), as in step 2 of module M00844.
5. N-(L-Arginino)succinate => L-Arginine. Reaction R01086 (argH), as in step 3 of module M00844.
6. L-Arginine => CO2 + Ammonia. Reaction R13308. No gene is listed for this step.

## Ornithine biosynthesis, glutamate => ornithine (module M00028, partly present)
1. L-Glutamate => N-Acetyl-L-glutamate. Acetyl-CoA + L-Glutamate <=> CoA + N-Acetyl-L-glutamate (R00259, EC 2.3.1.1). Catalysed by glutamate N-acetyltransferase / amino-acid N-acetyltransferase: argJ (SAA6159_00164).
2. N-Acetyl-L-glutamate => N-Acetyl-L-glutamate 5-phosphate. ATP + N-Acetyl-L-glutamate <=> ADP + N-Acetyl-L-glutamate 5-phosphate (R02649, EC 2.7.2.8). Catalysed by acetylglutamate kinase: argB (SAA6159_00163).
3. N-Acetyl-L-glutamate 5-phosphate => N-Acetyl-L-glutamate 5-semialdehyde. N-Acetyl-L-glutamate 5-semialdehyde + Orthophosphate + NADP+ <=> N-Acetyl-L-glutamate 5-phosphate + NADPH + H+ (R03443, EC 1.2.1.38). Catalysed by N-acetyl-gamma-glutamyl-phosphate reductase: argC (SAA6159_00165).
4. N-Acetyl-L-glutamate 5-semialdehyde => N-Acetylornithine. Reaction R02283. No gene is listed for this step.
5. N-Acetylornithine <=> L-Ornithine. N-Acetylornithine + L-Glutamate <=> L-Ornithine + N-Acetyl-L-glutamate (R02282, EC 2.3.1.35). Catalysed by glutamate N-acetyltransferase / amino-acid N-acetyltransferase: argJ.

## Further reactions
- L-Arginine => L-Ornithine + Urea. L-Arginine + H2O <=> L-Ornithine + Urea (R00551, EC 3.5.3.1). Catalysed by arginase: rocF (SAA6159_02073).
- L-Glutamate <=> Ammonia. L-Glutamate + NAD+ + H2O <=> 2-Oxoglutarate + Ammonia + NADH + H+ (R00243, EC 1.4.1.2). Catalysed by glutamate dehydrogenase: SAA6159_00817.
- Ammonia <=> Carbamoyl phosphate. ATP + Ammonia + HCO3- <=> ADP + Carbamoyl phosphate + H2O (R00150, EC 2.7.2.2). Catalysed by carbamate kinase: arcC (SAA6159_01020), arcC (SAA6159_02528).
- L-Arginine <=> L-Citrulline. L-Arginine + H2O <=> L-Citrulline + Ammonia (R00552, EC 3.5.3.6). Catalysed by arginine deiminase: arcA (SAA6159_02531).
- L-Arginine <=> L-Citrulline. 2 L-Arginine + 3 Reduced flavodoxin + 4 Oxygen <=> 2 L-Citrulline + 2 Nitric oxide + 3 Oxidized flavodoxin + 4 H2O (R11711, EC 1.14.14.47). Catalysed by nitric-oxide synthase, bacterial: SAA6159_01846.
- L-Glutamine => Ammonia. L-Glutamine + H2O <=> L-Glutamate + Ammonia (R00256, EC 3.5.1.2, 6.3.5.5). Catalysed by carbamoyl-phosphate synthase large subunit: carB; carbamoyl-phosphate synthase small subunit: SAA6159_01055; phosphoribosylformylglycinamidine synthase subunit PurQ / glutaminase: purQ (SAA6159_00924).
- Urea => Ammonia + HCO3-. Urea + 2 H2O <=> HCO3- + 2 Ammonia (R13420, EC 3.5.1.5). Catalysed by urease subunit alpha: ureC (SAA6159_02194); urease subunit beta: SAA6159_02193; urease subunit gamma: SAA6159_02192.

## Compounds on the reference map, across all species
CO2; Ammonia; L-Glutamate; 2-Oxoglutarate; L-Aspartate; L-Arginine; L-Glutamine; L-Ornithine; Urea; Fumarate; Carbamoyl phosphate; L-Citrulline; N-Acetylornithine; N-Acetyl-L-glutamate; Urea-1-carboxylate; N-Acetyl-L-glutamate 5-semialdehyde; N-(L-Arginino)succinate; N-Acetyl-L-glutamate 5-phosphate; N-Acetyl-L-citrulline; LysW-L-glutamate; LysW-L-glutamyl 5-phosphate; LysW-L-glutamate 5-semialdehyde; LysW-L-ornithine

## Modules complete in this genome
- Arginine biosynthesis, ornithine => arginine (M00844)

## Related pathways
- Citrate cycle (TCA cycle); Pyrimidine metabolism; Alanine, aspartate and glutamate metabolism; Arginine and proline metabolism; D-Amino acid metabolism; Nitrogen metabolism
